Pathway: Cyanoamino acid metabolism - Halomonas sp. NyZ770
KEGG pathway hany00460
Organism: Halomonas sp. NyZ770 (Prokaryotes > Bacteria > other Gammaproteobacteria > Halomonas)
Projected from a reference pathway through KEGG orthologs, so not all of it need apply to this organism.
Only part of this genome's gene assignments is listed here.
Class: Metabolism > Metabolism of other amino acids

## Reactions
3-Cyano-L-alanine => gamma-Glutamyl-beta-cyanoalanine. 3-Cyano-L-alanine + L-Glutamate <=> gamma-Glutamyl-beta-cyanoalanine + H2O (R03970, EC 2.3.2.2). Catalysed by gamma-glutamyltranspeptidase / glutathione hydrolase: ggt (LG409_09660).
3-Aminopropiononitrile => gamma-Glutamyl-beta-aminopropiononitrile. 3-Aminopropiononitrile + L-Glutamate <=> gamma-Glutamyl-beta-aminopropiononitrile + H2O (R03971, EC 2.3.2.2). Catalysed by gamma-glutamyltranspeptidase / glutathione hydrolase: ggt.
